One subsystem of KBase model GCF_001611135.1, a genome-scale metabolic model of Pediococcus damnosus: 57 reactions and 52 genes.
The model file names no subsystems; reactions are grouped by the subsystem or pathway that their identifiers have in BiGG, VMH, KEGG or MetaCyc, so a group may be only a fragment of its pathway.

- H2O [cytosol] + ATP [cytosol] + L-methionine R-oxide [extracellular space] → ADP [cytosol] + Phosphate [cytosol] + H+ [cytosol] + L-methionine R-oxide [cytosol]. L-methionine R-oxide transport via ABC system, encoded by ADU72_RS07975 and ADU72_RS07970 and ADU72_RS05095 and ADU72_RS05090.
- H2O [cytosol] + ATP [cytosol] + Pb [cytosol] → ADP [cytosol] + Phosphate [cytosol] + H+ [cytosol] + Pb [extracellular space]. Lead (Pb+2) ABC transporter, encoded by ADU72_RS00020 and ADU72_RS00830 and ADU72_RS08810.
- Glycine [extracellular space] + H+ [extracellular space] ⇌ Glycine [cytosol] + H+ [cytosol]. glycine transport in/out via proton symport (EC 2.A.3.1.-), encoded by ADU72_RS00955.
- H2O [cytosol] + ATP [cytosol] + L-alanylglycine [extracellular space] → ADP [cytosol] + Phosphate [cytosol] + H+ [cytosol] + L-alanylglycine [cytosol]. oligopeptide-transporting ATPase (EC 3.6.3.23, 3.A.1.5.-), encoded by (ADU72_RS02135 and ADU72_RS02220) or (ADU72_RS02210 and ADU72_RS02145) or (ADU72_RS02225 and ADU72_RS02140) or (ADU72_RS05520 and ADU72_RS02160 and ADU72_RS06195 and ADU72_RS04740 and ADU72_RS02155 and ADU72_RS05560 and ADU72_RS02205 and ADU72_RS02170 and ADU72_RS08450 and ADU72_RS02180 and ADU72_RS02195).
- H2O [cytosol] + ATP [cytosol] + ala-L-Thr-L [extracellular space] → ADP [cytosol] + Phosphate [cytosol] + H+ [cytosol] + ala-L-Thr-L [cytosol]. Dipeptide transport via ABC system (ala-thr) (EC 3.A.1.5.-), encoded by (ADU72_RS02135 and ADU72_RS02220) or (ADU72_RS02210 and ADU72_RS02145) or (ADU72_RS02225 and ADU72_RS02140) or (ADU72_RS05520 and ADU72_RS02160 and ADU72_RS06195 and ADU72_RS04740 and ADU72_RS08450 and ADU72_RS02205 and ADU72_RS05560 and ADU72_RS02155 and ADU72_RS02170 and ADU72_RS02180 and ADU72_RS02195).
- H2O [cytosol] + ATP [cytosol] + ala-L-glu-L [extracellular space] → ADP [cytosol] + Phosphate [cytosol] + H+ [cytosol] + ala-L-glu-L [cytosol]. Dipeptide transport via ABC system (ala-glu) (EC 3.A.1.5.-), encoded by (ADU72_RS02220 and ADU72_RS02135) or (ADU72_RS02210 and ADU72_RS02145) or (ADU72_RS02225 and ADU72_RS02140) or (ADU72_RS05520 and ADU72_RS02160 and ADU72_RS06195 and ADU72_RS04740 and ADU72_RS08450 and ADU72_RS05560 and ADU72_RS02155 and ADU72_RS02170 and ADU72_RS02205 and ADU72_RS02180 and ADU72_RS02195).
- Phosphoenolpyruvate [cytosol] + Salicin [extracellular space] ⇌ Pyruvate [cytosol] + Salicin-6P [cytosol]. salicin transport via PEP:Pyr PTS, encoded by ADU72_RS08575 and ADU72_RS04445.
- H+ [extracellular space] + L-Leucine [extracellular space] ⇌ H+ [cytosol] + L-Leucine [cytosol]. Branched chain amino acid:H+ symporter (Leucine), encoded by ADU72_RS01565 and ADU72_RS05875.
- H2O [cytosol] + ATP [cytosol] + Cys-Gly [extracellular space] → ADP [cytosol] + Phosphate [cytosol] + H+ [cytosol] + Cys-Gly [cytosol]. oligopeptide-transporting ATPase (EC 3.6.3.23, 3.A.1.5.-), encoded by (ADU72_RS02220 and ADU72_RS02135) or (ADU72_RS02210 and ADU72_RS02145) or (ADU72_RS02225 and ADU72_RS02140) or (ADU72_RS05520 and ADU72_RS02160 and ADU72_RS06195 and ADU72_RS04740 and ADU72_RS08450 and ADU72_RS02205 and ADU72_RS05560 and ADU72_RS02170 and ADU72_RS02155 and ADU72_RS02180 and ADU72_RS02195).
- H2O [cytosol] + ATP [cytosol] + hexanesulfonate [extracellular space] → ADP [cytosol] + Phosphate [cytosol] + H+ [cytosol] + hexanesulfonate [cytosol]. hexanesulfonate transport via ABC system, encoded by ADU72_RS01640 and ADU72_RS01635 and ADU72_RS01620.
- H2O [cytosol] + ATP [cytosol] + Gly-Met [extracellular space] → ADP [cytosol] + Phosphate [cytosol] + H+ [cytosol] + Gly-Met [cytosol]. oligopeptide-transporting ATPase (EC 3.6.3.23, 3.A.1.5.-), encoded by (ADU72_RS02135 and ADU72_RS02220) or (ADU72_RS02210 and ADU72_RS02145) or (ADU72_RS02225 and ADU72_RS02140) or (ADU72_RS05520 and ADU72_RS02160 and ADU72_RS06195 and ADU72_RS04740 and ADU72_RS02155 and ADU72_RS02205 and ADU72_RS05560 and ADU72_RS02170 and ADU72_RS08450 and ADU72_RS02180 and ADU72_RS02195).
- H2O [cytosol] + ATP [cytosol] + Choline sulfate [extracellular space] → ADP [cytosol] + Phosphate [cytosol] + H+ [cytosol] + Choline sulfate [cytosol]. Choline ABC transport, encoded by ADU72_RS09345 and ADU72_RS09340 and ADU72_RS09330 and ADU72_RS09335.
- H2O [cytosol] + ATP [cytosol] + ala-L-asp-L [extracellular space] → ADP [cytosol] + Phosphate [cytosol] + H+ [cytosol] + ala-L-asp-L [cytosol]. oligopeptide-transporting ATPase (EC 3.6.3.23, 3.A.1.5.-), encoded by (ADU72_RS02220 and ADU72_RS02135) or (ADU72_RS02210 and ADU72_RS02145) or (ADU72_RS02225 and ADU72_RS02140) or (ADU72_RS05520 and ADU72_RS02160 and ADU72_RS06195 and ADU72_RS04740 and ADU72_RS08450 and ADU72_RS02205 and ADU72_RS05560 and ADU72_RS02170 and ADU72_RS02155 and ADU72_RS02180 and ADU72_RS02195).
- H+ [extracellular space] + L-Isoleucine [extracellular space] ⇌ H+ [cytosol] + L-Isoleucine [cytosol]. Branched chain amino acid:H+ symporter (Isoleucine), encoded by ADU72_RS01565 and ADU72_RS05875.
- H2O [cytosol] + ATP [cytosol] + Gly-Phe [extracellular space] → ADP [cytosol] + Phosphate [cytosol] + H+ [cytosol] + Gly-Phe [cytosol]. Gly-Phe ABC transporters (EC 3.A.1.5.-), encoded by (ADU72_RS02135 and ADU72_RS02220) or (ADU72_RS02210 and ADU72_RS02145) or (ADU72_RS02225 and ADU72_RS02140) or (ADU72_RS05520 and ADU72_RS02160 and ADU72_RS06195 and ADU72_RS04740 and ADU72_RS02205 and ADU72_RS05560 and ADU72_RS02155 and ADU72_RS02170 and ADU72_RS08450 and ADU72_RS02180 and ADU72_RS02195).
- H+ [extracellular space] + D-Serine [extracellular space] ⇌ H+ [cytosol] + D-Serine [cytosol]. D-serine transport via proton symport (EC 2.A.3.1.-), encoded by ADU72_RS00955.
- L-Serine [extracellular space] + H+ [extracellular space] ⇌ L-Serine [cytosol] + H+ [cytosol]. SERt2 (EC 2.A.42.-.-), encoded by ADU72_RS00955.
- H2O [cytosol] + ATP [cytosol] + Gly-Cys [extracellular space] → ADP [cytosol] + Phosphate [cytosol] + H+ [cytosol] + Gly-Cys [cytosol]. Gly-Cys ABC transporters (EC 3.A.1.5.-), encoded by (ADU72_RS02135 and ADU72_RS02220) or (ADU72_RS02210 and ADU72_RS02145) or (ADU72_RS02225 and ADU72_RS02140) or (ADU72_RS05520 and ADU72_RS02160 and ADU72_RS06195 and ADU72_RS04740 and ADU72_RS08450 and ADU72_RS02205 and ADU72_RS02155 and ADU72_RS05560 and ADU72_RS02170 and ADU72_RS02180 and ADU72_RS02195).
- H+ [extracellular space] + XAN [extracellular space] ⇌ H+ [cytosol] + XAN [cytosol]. Xanthine ion-coupled transport (EC 2.A.40.-.-), encoded by ADU72_RS05105 and ADU72_RS08485.
- H2O [cytosol] + ATP [cytosol] + Gly-Gln [extracellular space] → ADP [cytosol] + Phosphate [cytosol] + H+ [cytosol] + Gly-Gln [cytosol]. oligopeptide-transporting ATPase (EC 3.6.3.23, 3.A.1.5.-), encoded by (ADU72_RS02220 and ADU72_RS02135) or (ADU72_RS02210 and ADU72_RS02145) or (ADU72_RS02225 and ADU72_RS02140) or (ADU72_RS05520 and ADU72_RS02160 and ADU72_RS06195 and ADU72_RS04740 and ADU72_RS02205 and ADU72_RS05560 and ADU72_RS02155 and ADU72_RS02170 and ADU72_RS08450 and ADU72_RS02180 and ADU72_RS02195).
- H+ [extracellular space] + Allantoin [extracellular space] ⇌ H+ [cytosol] + Allantoin [cytosol]. allantoin transport in via proton symport, encoded by ADU72_RS04295.
- H+ [extracellular space] + Riboflavin [extracellular space] ⇌ H+ [cytosol] + Riboflavin [cytosol]. riboflavin transport in via proton symport, encoded by ADU72_RS06125.
- H+ [extracellular space] + D-Alanine [extracellular space] ⇌ H+ [cytosol] + D-Alanine [cytosol]. D-alanine transport via proton symport (EC 2.A.3.1.-), encoded by ADU72_RS00955 or ADU72_RS00955.
- H+ [extracellular space] + Cytosine [extracellular space] ⇌ H+ [cytosol] + Cytosine [cytosol]. cytosine transport in via proton symport, encoded by ADU72_RS04295.
- H+ [extracellular space] + Thiamin [extracellular space] ⇌ H+ [cytosol] + Thiamin [cytosol]. Thiamine transporter, encoded by ADU72_RS04295.
- Zn2+ [cytosol] + H+ [extracellular space] + K+ [extracellular space] ⇌ Zn2+ [extracellular space] + H+ [cytosol] + K+ [cytosol]. ZN2t4, encoded by ADU72_RS01500.
- H2O [cytosol] + ATP [cytosol] + Gly-Tyr [extracellular space] → ADP [cytosol] + Phosphate [cytosol] + H+ [cytosol] + Gly-Tyr [cytosol]. Gly-Try ABC transporters (EC 3.A.1.5.-), encoded by (ADU72_RS02135 and ADU72_RS02220) or (ADU72_RS02210 and ADU72_RS02145) or (ADU72_RS02225 and ADU72_RS02140) or (ADU72_RS05520 and ADU72_RS02160 and ADU72_RS06195 and ADU72_RS04740 and ADU72_RS02205 and ADU72_RS02155 and ADU72_RS05560 and ADU72_RS02170 and ADU72_RS08450 and ADU72_RS02180 and ADU72_RS02195).
- H+ [cytosol] + Na+ [extracellular space] ⇌ H+ [extracellular space] + Na+ [cytosol]. Proton sodium antiport, encoded by (ADU72_RS02430 and ADU72_RS01930) or (ADU72_RS02430 and ADU72_RS01930).
- Co2+ [cytosol] ⇌ Co2+ [extracellular space]. cobalt transport in/out via permease (no H+), encoded by ADU72_RS02380 and ADU72_RS02190 and ADU72_RS10805.
- H2O [cytosol] + ATP [cytosol] + L-Methionine S-oxide [extracellular space] → ADP [cytosol] + Phosphate [cytosol] + H+ [cytosol] + L-Methionine S-oxide [cytosol]. L-methionine S-oxide transport via ABC system, encoded by ADU72_RS07975 and ADU72_RS07970 and ADU72_RS05095 and ADU72_RS05090.
- H2O [cytosol] + ATP [cytosol] + Ala-Leu [extracellular space] → ADP [cytosol] + Phosphate [cytosol] + H+ [cytosol] + Ala-Leu [cytosol]. oligopeptide-transporting ATPase (EC 3.6.3.23, 3.A.1.5.-), encoded by (ADU72_RS02220 and ADU72_RS02135) or (ADU72_RS02210 and ADU72_RS02145) or (ADU72_RS02225 and ADU72_RS02140) or (ADU72_RS05520 and ADU72_RS02160 and ADU72_RS06195 and ADU72_RS04740 and ADU72_RS08450 and ADU72_RS05560 and ADU72_RS02155 and ADU72_RS02170 and ADU72_RS02205 and ADU72_RS02180 and ADU72_RS02195).
- H+ [extracellular space] + K+ [extracellular space] + Cd2+ [cytosol] ⇌ H+ [cytosol] + K+ [cytosol] + Cd2+ [extracellular space]. cadminum transport out via antiport, encoded by ADU72_RS01500.
- H2O [cytosol] + ATP [cytosol] + L-Cysteate [extracellular space] → ADP [cytosol] + Phosphate [cytosol] + H+ [cytosol] + L-Cysteate [cytosol]. cysteate transport via ABC system, encoded by ADU72_RS01640 and ADU72_RS01635 and ADU72_RS01620.
- H2O [cytosol] + ATP [cytosol] + gly-asp-L [extracellular space] → ADP [cytosol] + Phosphate [cytosol] + H+ [cytosol] + gly-asp-L [cytosol]. oligopeptide-transporting ATPase (EC 3.6.3.23), encoded by (ADU72_RS02220 and ADU72_RS02135) or (ADU72_RS02210 and ADU72_RS02145) or (ADU72_RS02225 and ADU72_RS02140) or (ADU72_RS05520 and ADU72_RS02160 and ADU72_RS06195 and ADU72_RS04740 and ADU72_RS08450 and ADU72_RS02155 and ADU72_RS05560 and ADU72_RS02170 and ADU72_RS02205 and ADU72_RS02180 and ADU72_RS02195).
- H2O [cytosol] + ATP [cytosol] + MOPS [extracellular space] → ADP [cytosol] + Phosphate [cytosol] + H+ [cytosol] + MOPS [cytosol]. MOPS transport via ABC system, encoded by ADU72_RS01640 and ADU72_RS01635 and ADU72_RS01620.
- H+ [extracellular space] + HYXN [extracellular space] ⇌ H+ [cytosol] + HYXN [cytosol]. Hypoxanthine ion-coupled transport, encoded by ADU72_RS03075 and ADU72_RS06255.
- H2O [cytosol] + ATP [cytosol] + gly-pro-L [extracellular space] → ADP [cytosol] + Phosphate [cytosol] + H+ [cytosol] + gly-pro-L [cytosol]. Dipeptide transport via ABC system (gly-pro-L) (EC 3.A.1.5.-), encoded by (ADU72_RS02220 and ADU72_RS02135) or (ADU72_RS02210 and ADU72_RS02145) or (ADU72_RS02225 and ADU72_RS02140) or (ADU72_RS05520 and ADU72_RS02160 and ADU72_RS06195 and ADU72_RS04740 and ADU72_RS08450 and ADU72_RS05560 and ADU72_RS02155 and ADU72_RS02170 and ADU72_RS02205 and ADU72_RS02180 and ADU72_RS02195).
- 0.5 O2 [cytosol] + 6 H+ [cytosol] + 2 Cytochrome c2+ [cytosol] ⇌ H2O [cytosol] + 4 H+ [extracellular space] + 2 Cytochrome c3+ [cytosol]. cytochrome-c oxidase (H+/e- = 2) (EC 1.9.3.1), encoded by ADU72_RS06480.
- H2O [cytosol] + ATP [cytosol] + Gly-Leu [extracellular space] → ADP [cytosol] + Phosphate [cytosol] + H+ [cytosol] + Gly-Leu [cytosol]. Gly-Leu ABC transporters (EC 3.A.1.5.-), encoded by (ADU72_RS02220 and ADU72_RS02135) or (ADU72_RS02210 and ADU72_RS02145) or (ADU72_RS02225 and ADU72_RS02140) or (ADU72_RS05520 and ADU72_RS02160 and ADU72_RS06195 and ADU72_RS04740 and ADU72_RS02205 and ADU72_RS05560 and ADU72_RS02155 and ADU72_RS02170 and ADU72_RS08450 and ADU72_RS02180 and ADU72_RS02195).
- H2O [cytosol] + ATP [cytosol] + BIOT [extracellular space] → ADP [cytosol] + Phosphate [cytosol] + H+ [cytosol] + BIOT [cytosol]. Biotin ABC transporter, encoded by ADU72_RS11225.
- O2 [extracellular space] ⇌ O2 [cytosol]. O2 transport via diffusion, no gene assigned.
- H2O [cytosol] + ATP [cytosol] + gly-glu-L [extracellular space] → ADP [cytosol] + Phosphate [cytosol] + H+ [cytosol] + gly-glu-L [cytosol]. Dipeptide transport via ABC system (gly-glu), encoded by (ADU72_RS02135 and ADU72_RS02220) or (ADU72_RS02210 and ADU72_RS02145) or (ADU72_RS02225 and ADU72_RS02140) or (ADU72_RS05520 and ADU72_RS02160 and ADU72_RS06195 and ADU72_RS04740 and ADU72_RS08450 and ADU72_RS02205 and ADU72_RS05560 and ADU72_RS02155 and ADU72_RS02170 and ADU72_RS02180 and ADU72_RS02195).
- H+ [extracellular space] + L-Valine [extracellular space] ⇌ H+ [cytosol] + L-Valine [cytosol]. L-valine transport in via proton symport, encoded by ADU72_RS01565 and ADU72_RS05875.
- H2O [cytosol] + ATP [cytosol] + Ala-Gln [extracellular space] → ADP [cytosol] + Phosphate [cytosol] + H+ [cytosol] + Ala-Gln [cytosol]. oligopeptide-transporting ATPase (EC 3.6.3.23, 3.A.1.5.-), encoded by (ADU72_RS02135 and ADU72_RS02220) or (ADU72_RS02210 and ADU72_RS02145) or (ADU72_RS02225 and ADU72_RS02140) or (ADU72_RS05520 and ADU72_RS02160 and ADU72_RS06195 and ADU72_RS04740 and ADU72_RS02155 and ADU72_RS02205 and ADU72_RS05560 and ADU72_RS02170 and ADU72_RS08450 and ADU72_RS02180 and ADU72_RS02195).
- H+ [extracellular space] + Uracil [extracellular space] ⇌ H+ [cytosol] + Uracil [cytosol]. Uracil permease (EC 2.A.40.-.-), encoded by ADU72_RS04295 or ADU72_RS10310.
- H2O [cytosol] + ATP [cytosol] + met-L-ala-L [extracellular space] → ADP [cytosol] + Phosphate [cytosol] + H+ [cytosol] + met-L-ala-L [cytosol]. Dipeptide transport via ABC system (met-ala) (EC 3.A.1.5.-), encoded by (ADU72_RS02220 and ADU72_RS02135) or (ADU72_RS02210 and ADU72_RS02145) or (ADU72_RS02225 and ADU72_RS02140) or (ADU72_RS05520 and ADU72_RS02160 and ADU72_RS06195 and ADU72_RS04740 and ADU72_RS02205 and ADU72_RS02155 and ADU72_RS05560 and ADU72_RS02170 and ADU72_RS08450 and ADU72_RS02180 and ADU72_RS02195).
- H2O [cytosol] + ATP [cytosol] + gly-asn-L [extracellular space] → ADP [cytosol] + Phosphate [cytosol] + H+ [cytosol] + gly-asn-L [cytosol]. Dipeptide transport via ABC system (gly-asn) (EC 3.A.1.5.-), encoded by (ADU72_RS02220 and ADU72_RS02135) or (ADU72_RS02210 and ADU72_RS02145) or (ADU72_RS02225 and ADU72_RS02140) or (ADU72_RS05520 and ADU72_RS02160 and ADU72_RS06195 and ADU72_RS04740 and ADU72_RS02205 and ADU72_RS05560 and ADU72_RS02155 and ADU72_RS02170 and ADU72_RS08450 and ADU72_RS02180 and ADU72_RS02195).
- H2O [cytosol] + ATP [cytosol] + Ala-His [extracellular space] → ADP [cytosol] + Phosphate [cytosol] + H+ [cytosol] + Ala-His [cytosol]. oligopeptide-transporting ATPase (EC 3.6.3.23, 3.A.1.5.-), encoded by (ADU72_RS02135 and ADU72_RS02220) or (ADU72_RS02210 and ADU72_RS02145) or (ADU72_RS02225 and ADU72_RS02140) or (ADU72_RS05520 and ADU72_RS02160 and ADU72_RS06195 and ADU72_RS04740 and ADU72_RS02205 and ADU72_RS02155 and ADU72_RS05560 and ADU72_RS02170 and ADU72_RS08450 and ADU72_RS02180 and ADU72_RS02195).
- H+ [extracellular space] + L-Inositol [extracellular space] ⇌ H+ [cytosol] + L-Inositol [cytosol]. Myo-inositol transporter 1, encoded by ADU72_RS04470.
- CO2 [extracellular space] ⇌ CO2 [cytosol]. CO2 transporter via diffusion, no gene assigned.
- NH3 [extracellular space] + K+ [cytosol] → NH3 [cytosol] + K+ [extracellular space]. ammonium transport out via K+ antiport, no gene assigned.
- Cl- [extracellular space] → Cl- [cytosol]. chlorideion transport out via diffusion, no gene assigned.
- Sulfate [extracellular space] + H+ [extracellular space] → Sulfate [cytosol] + H+ [cytosol]. sulfate transport in via proton symport (EC 2.A.53.-.-), no gene assigned.
- H2O [cytosol] + ATP [cytosol] + Cu2+ [extracellular space] → ADP [cytosol] + Phosphate [cytosol] + Cu2+ [cytosol] + H+ [cytosol]. Copper transport via ABC system, encoded by ADU72_RS00830 and ADU72_RS00020 and ADU72_RS08810.
- H2O [cytosol] + ATP [cytosol] + Cu2+ [cytosol] → ADP [cytosol] + Phosphate [cytosol] + Cu2+ [extracellular space] + H+ [cytosol]. Copper-transporting ATPase (EC 3.6.3.-, 3.6.3.4, 3.A.3.-.-), encoded by ADU72_RS00020 and ADU72_RS00830 and ADU72_RS08810.
- H2O [cytosol] + ATP [cytosol] + Mg [extracellular space] → ADP [cytosol] + Phosphate [cytosol] + H+ [cytosol] + Mg [cytosol]. Mg2+-importing ATPase (EC 3.6.3.2, 7.2.2.m), no gene assigned.
- Mg [cytosol] ⇌ Mg [extracellular space]. magnesium transport in/out via permease (no H+) (EC 1.A.35.-.-), encoded by ADU72_RS02380 and ADU72_RS02190 and ADU72_RS10805.

Subsystem: Transport